One subsystem of Vibrio cholerae O395 (ModelSEED/ProjectNotebooks), a genome-scale metabolic model of Vibrio cholerae O395: 17 reactions and 19 genes.
The model file names no subsystems; reactions are grouped by the subsystem or pathway that their identifiers have in BiGG, VMH, KEGG or MetaCyc, so a group may be only a fragment of its pathway.

- 1-Pyrroline-5-carboxylate + 2 H2O + NAD <-> NADH + H+ + L-Glutamate in the cytosol. L-1-Pyrroline-5-carboxylate:NAD+ oxidoreductase (EC 1.5.1.12), encoded by peg_152.
- L-Glutamine + D-fructose-6-phosphate <-> D-Glucosamine phosphate + L-Glutamate in the cytosol. L-Glutamine:D-fructose-6-phosphate aminotransferase (hexose (EC 2.6.1.16), encoded by peg_901.
- H+ + L-Glutamate -> CO2 + GABA in the cytosol. L-Glutamate 1-carboxy-lyase (EC 4.1.1.15), encoded by peg_1480.
- H2O + L-Glutamate + NAD <-> 2-Oxoglutarate + NADH + H+ + NH3 in the cytosol. L-Glutamate:NAD+ oxidoreductase (deaminating) (EC 1.4.1.2, 1.4.1.3, 1.4.1.4), encoded by peg_1813.
- 2-Oxoglutarate + L-Aspartate <-> Oxaloacetate + L-Glutamate in the cytosol. L-Aspartate:2-oxoglutarate aminotransferase (EC 2.6.1.1), encoded by peg_1650 or peg_390.
- NH3 + L-Glutamate + ATP -> H+ + L-Glutamine + ADP + Phosphate in the cytosol. L-Glutamate:ammonia ligase (ADP-forming) (EC 6.3.1.2), encoded by peg_2893.
- L-Glutamine + H2O -> NH3 + L-Glutamate in the cytosol. L-Glutamine amidohydrolase (EC 3.5.1.2, 3.5.1.38, 6.3.5.4), encoded by peg_870.
- NADP + 2 L-Glutamate <-> 2-Oxoglutarate + H+ + L-Glutamine + NADPH in the cytosol. L-Glutamate:NADP+ oxidoreductase (transaminating) (EC 1.4.1.13), encoded by peg_2558 and peg_2557.
- L-Glutamine + L-Aspartate + H2O + ATP -> L-Asparagine + AMP + L-Glutamate + PPi in the cytosol. L-aspartate:L-glutamine amido-ligase (AMP-forming) (EC 6.3.5.4), encoded by peg_1295.
- L-Asparagine + H2O -> NH3 + L-Aspartate in the cytosol. L-Asparagine amidohydrolase (EC 3.5.1.1, 3.5.1.38), encoded by peg_2233.
- Citrulline + L-Aspartate + ATP <-> AMP + L-Argininosuccinate + PPi in the cytosol. L-Citrulline:L-aspartate ligase (AMP-forming) (EC 6.3.4.5), encoded by peg_2798.
- L-Argininosuccinate <-> Fumarate + L-Arginine in the cytosol. N-(L-Argininosuccinate) arginie-lyase (EC 4.3.2.1), encoded by peg_2797.
- L-Aspartate <-> NH3 + Fumarate in the cytosol. L-Aspartate ammonia-lyase (EC 3.5.1.38, 4.3.1.1), encoded by peg_2846.
- L-Aspartate + H2O + O2 -> H2O2 + NH3 + Oxaloacetate in the cytosol. L-Aspartic acid:oxygen oxidoreductase (deaminating) (EC 1.4.3.16, 1.4.3.2), encoded by peg_2646.
- 4-Oxobutanoate + NADP + H2O <-> 2 H+ + Succinate + NADPH in the cytosol. Succinate-semialdehyde:NADP+ oxidoreductase (EC 1.2.1.16, 1.2.1.79), encoded by peg_2032.
- Glyoxalate + L-Alanine <-> Glycine + Pyruvate in the cytosol. L-Alanine:glyoxylate aminotransferase (EC 2.6.1.44), encoded by peg_3260.
- H2O + L-Alanine + NAD <-> NADH + H+ + NH3 + Pyruvate in the cytosol. L-Alanine:NAD+ oxidoreductase (deaminating) (EC 1.4.1.1), encoded by peg_2157.

Subsystem: Alanine, aspartate and glutamate metabolism